One subsystem of GintestinalisAssemblageBGS_B (maureencarey/paradigm), a genome-scale metabolic model of an organism or community that the file does not name: 9 reactions and 4 genes.
The model file names no subsystems; reactions are grouped by the subsystem or pathway that their identifiers have in BiGG, VMH, KEGG or MetaCyc, so a group may be only a fragment of its pathway.

1. Alcohol dehydrogenase  glycerol  NADP, EC 1.1.1.2, 1.1.1.372, 1.1.1.72, 1.1.1.21
   D-Glyceraldehyde + H+ + Nicotinamide adenine dinucleotide phosphate - reduced -> Glycerol + Nicotinamide adenine dinucleotide phosphate  (cytoplasm)
   Genes: GSB_7260-t26_1-p1 or GSB_9008-t26_1-p1

2. Glycerol dehydrogenase  NADP dependent, EC 1.1.1.156
   Glycerol + Nicotinamide adenine dinucleotide phosphate -> Dihydroxyacetone + H+ + Nicotinamide adenine dinucleotide phosphate - reduced  (cytoplasm)
   Genes: GSB_7260-t26_1-p1

3. Long-chain acyl-CoA synthetase (18:1(11Z))
   ATP + Coenzyme A + Octadecenoate (n-C18:1) -> AMP + (11Z)-octadecenoyl-coa + Diphosphate  (cytoplasm)
   Genes: GSB_9062-t26_1-p1

4. Glycerol-3-phosphate: acyl-coa acyltransferase (18:1(11Z))
   Glycerol 3-phosphate + (11Z)-octadecenoyl-coa -> 1-octadec-11-enoyl-sn-glycerol 3-phosphate + Coenzyme A  (cytoplasm)
   Genes: GSB_14403-t26_1-p1

5. Glycerol-3-phosphate: acyl-coa acyltransferase (16:0), EC 2.3.1.15
   Glycerol 3-phosphate + Palmitoyl-CoA (n-C16:0CoA) -> 1-hexadecanoyl-sn-glycerol 3-phosphate + Coenzyme A  (cytoplasm)
   Genes: GSB_14403-t26_1-p1

6. Long-chain acyl-CoA synthetase (18:1(9Z))
   ATP + Coenzyme A + Octadecenoate (18:1(9Z)) -> AMP + (9Z)-octadecenoyl-coa + Diphosphate  (cytoplasm)
   Genes: GSB_9062-t26_1-p1

7. Glycerol-3-phosphate: acyl-coa acyltransferase (18:1(9Z))
   Glycerol 3-phosphate + (9Z)-octadecenoyl-coa -> 1-octadec-9-enoyl-sn-glycerol 3-phosphate + Coenzyme A  (cytoplasm)
   Genes: GSB_14403-t26_1-p1

8. Long-chain acyl-CoA synthetase (18:0)
   ATP + Coenzyme A + Octadecanoate (n-C18:0) -> AMP + Octadecanoyl-coa + Diphosphate  (cytoplasm)
   Genes: GSB_9062-t26_1-p1

9. Glycerol-3-phosphate: acyl-coa acyltransferase (18:0)
   Glycerol 3-phosphate + Octadecanoyl-coa -> 1-octadecanoyl-sn-glycerol 3-phosphate + Coenzyme A  (cytoplasm)
   Genes: GSB_14403-t26_1-p1

Genes: GSB_7260-t26_1-p1, GSB_9008-t26_1-p1, GSB_9062-t26_1-p1, GSB_14403-t26_1-p1

Subsystem: Glycerolipid metabolism